One subsystem of Path2Models BMID000000141819, a genome-scale metabolic model of Clostridium botulinum (strain Kyoto / Type A2): 6 reactions and 8 genes.
The model assigns no subsystems; reactions are grouped by the KEGG pathway of their KEGG reaction, so a group may be only a fragment of its pathway. Arrows are two-way because the pipeline did not curate directions.

reaction | equation | compartment | EC | gene rule | PMID
Acetyl-CoA:acetyl-CoA C-acetyltransferase | CoA + acetoacetyl-CoA(4-) <=> 2 acetyl-CoA(4-) | intracellular | 2.3.1.16, 2.3.1.9 | CLM_3612 | -
L-2-aminoadipate:2-oxoglutarate aminotransferase | 2-oxoglutarate + L-2-aminoadipate <=> 2-oxoadipate(2-) + L-glutamate | intracellular | 2.6.1.39 | CLM_1959 | -
(S)-3-Hydroxybutanoyl-CoA hydro-lyase | H2O + crotonoyl-CoA(4-) <=> (S)-3-hydroxybutanoyl-CoA(4-) | intracellular | 4.2.1.-, 4.2.1.116, 4.2.1.17, 4.2.1.55 | CLM_3614 or MetaCyc_GCO3_3510_MONOMER | -
(S)-3-Hydroxybutanoyl-CoA:NAD+ oxidoreductase | H(+) + NADH(2-) + acetoacetyl-CoA(4-) <=> (S)-3-hydroxybutanoyl-CoA(4-) + NAD(+) | intracellular | 1.1.1.157, 1.1.1.211, 1.1.1.35 | CLM_3613 | -
4-Trimethylammoniobutanal:NAD+ 1-oxidoreductase | H2O + NAD(+) + 4-trimethylammoniobutanal <=> 2 H(+) + NADH(2-) + 4-(trimethylammonio)butanoate | intracellular | 1.2.1.3, 1.2.1.47 | CLM_1257 | -
Butanoyl-CoA:(acceptor) 2,3-oxidoreductase | H(+) + NADH(2-) + crotonoyl-CoA(4-) <=> butanoyl-CoA + NAD(+) | intracellular | 1.3.1.44, 1.3.8.1, 1.3.99.2 | CLM_2397 or CLM_3611 | -

Subsystem: Lysine degradation